Chloroalkane and chloroalkene degradation in Francisella tularensis subsp. mediasiatica (strain FSC147)
Subsystem of Path2Models BMID000000140947, a genome-scale metabolic model of Francisella tularensis subsp. mediasiatica (strain FSC147). It holds 2 reactions and 1 gene.
The model assigns no subsystems; reactions are grouped by the KEGG pathway of their KEGG reaction, so a group may be only a fragment of its pathway. Arrows are two-way because the pipeline did not curate directions.

- H(+) + NADH(2-) + trans-3-Chloroallyl aldehyde <-> 3-chloroprop-2-en-1-ol + NAD(+) in the intracellular. trans-3-Chloro-2-propene-1-ol:NAD+ oxidoreductase (EC 1.1.1.1), encoded by FTM_0472. KEGG R05233.
- H(+) + NADH(2-) + cis-3-Chloroallyl aldehyde <-> cis-3-chloroprop-2-en-1-ol + NAD(+) in the intracellular. cis-3-chloro-2-propene-1-ol:NAD+ oxidoreductase (EC 1.1.1.1), encoded by FTM_0472. KEGG R05234.